GCA_000026225.1 (dienerlab/2026_strain_course): pyrimidine ribonucleosides salvage I
Organism: an organism or community that the file does not name
22 reactions and 2 genes.

1. ATP:cytidine 5'-phosphotransferase, EC 2.7.1.48, 2.7.1.213
   ATP + Cytidine → H+ + ADP + CMP  (cytosol)
   Genes: CU928158_2_2043

2. UTP:cytidine 5'-phosphotransferase, EC 2.7.1.48, 2.7.1.213
   UTP + Cytidine → H+ + UDP + CMP  (cytosol)
   Genes: CU928158_2_2043

3. GTP:cytidine 5'-phosphotransferase, EC 2.7.1.48, 2.7.1.213
   GTP + Cytidine → H+ + GDP + CMP  (cytosol)
   Genes: CU928158_2_2043

4. ITP:cytidine 5'-phosphotransferase, EC 2.7.1.48, 2.7.1.213
   Cytidine + ITP → H+ + CMP + IDP  (cytosol)
   Genes: CU928158_2_2043

5. dATP:cytidine 5'-phosphotransferase, EC 2.7.1.48, 2.7.1.213
   Cytidine + dATP → H+ + CMP + dADP  (cytosol)
   Genes: CU928158_2_2043

6. Cytidine aminohydrolase, EC 3.5.4.5
   H2O + H+ + Cytidine → NH3 + Uridine  (cytosol)
   Genes: CU928158_2_2116

7. ATP:uridine 5'-phosphotransferase, EC 2.7.1.48, 2.7.1.213
   ATP + Uridine → H+ + ADP + UMP  (cytosol)
   Genes: CU928158_2_2043

8. UTP:uridine 5'-phosphotransferase, EC 2.7.1.48, 2.7.1.213
   UTP + Uridine → H+ + UDP + UMP  (cytosol)
   Genes: CU928158_2_2043

9. GTP:uridine 5'-phosphotransferase, EC 2.7.1.48, 2.7.1.213
   GTP + Uridine → H+ + UMP + GDP  (cytosol)
   Genes: CU928158_2_2043

10. ITP:uridine 5'-phosphotransferase, EC 2.7.1.48, 2.7.1.213
   ITP + Uridine → H+ + UMP + IDP  (cytosol)
   Genes: CU928158_2_2043

11. dATP:uridine 5'-phosphotransferase, EC 2.7.1.48, 2.7.1.213
   Uridine + dATP → H+ + UMP + dADP  (cytosol)
   Genes: CU928158_2_2043

12. dGTP:uridine 5'-phosphotransferase, EC 2.7.1.48, 2.7.1.213
   Uridine + dGTP → H+ + UMP + dGDP  (cytosol)
   Genes: CU928158_2_2043

13. dTTP:uridine 5'-phosphotransferase, EC 2.7.1.48, 2.7.1.213
   Uridine + TTP → H+ + UMP + dTDP  (cytosol)
   Genes: CU928158_2_2043

14. dCTP:uridine 5'-phosphotransferase, EC 2.7.1.48, 2.7.1.213
   Uridine + dCTP → H+ + UMP + dCDP  (cytosol)
   Genes: CU928158_2_2043

15. dUTP:uridine 5'-phosphotransferase, EC 2.7.1.48, 2.7.1.213
   Uridine + dUTP → H+ + UMP + dUDP  (cytosol)
   Genes: CU928158_2_2043

16. dGTP:cytidine 5'-phosphotransferase, EC 2.7.1.48, 2.7.1.213
   Cytidine + dGTP → H+ + CMP + dGDP  (cytosol)
   Genes: CU928158_2_2043

17. dTTP:cytidine 5'-phosphotransferase, EC 2.7.1.48, 2.7.1.213
   Cytidine + TTP → H+ + CMP + dTDP  (cytosol)
   Genes: CU928158_2_2043

18. dCTP:cytidine 5'-phosphotransferase, EC 2.7.1.48, 2.7.1.213
   Cytidine + dCTP → H+ + CMP + dCDP  (cytosol)
   Genes: CU928158_2_2043

19. dUTP:cytidine 5'-phosphotransferase, EC 2.7.1.48, 2.7.1.213
   Cytidine + dUTP → H+ + CMP + dUDP  (cytosol)
   Genes: CU928158_2_2043

20. Deoxycytidine aminohydrolase, EC 3.5.4.5
   H2O + H+ + Deoxycytidine → NH3 + Deoxyuridine  (cytosol)
   Genes: CU928158_2_2116

21. 5'-deoxy-5-fluorocytidine aminohydrolase, EC 3.5.4.5
   H2O + H+ + 5'-Deoxy-5-fluorocytidine → NH3 + Doxifluridine  (cytosol)
   Genes: CU928158_2_2116

22. ATP:5-fluorouridine 5'-phosphotransferase, EC 2.7.1.48, 2.7.1.213
   ATP + 5-Fluorouridine → ADP + 5-Fluorouridine monophosphate  (cytosol)
   Genes: CU928158_2_2043